One subsystem of bsubtilis (hollowjellyfish0405/GEM-Analysis-gapseq-AlphaGEM-Zebrafish), a genome-scale metabolic model of an organism or community that the file does not name: 4 reactions and 2 genes.

reaction | equation | compartment | EC | gene rule | PMID
Coniferyl aldehyde:NAD oxidoreductase | H2O + NAD + Ferulaldehyde -> 2 H+ + NADH + Ferulate | cytosol | 1.2.1.68 | sp_P39616_P39616 or sp_P46329_P46329 | -
Coniferyl aldehyde:NADP oxidoreductase | H2O + NADP + Ferulaldehyde -> 2 H+ + NADPH + Ferulate | cytosol | 1.2.1.68 | sp_P39616_P39616 or sp_P46329_P46329 | -
sinapoyl aldehyde:NAD oxidoreductase | H2O + NAD + Sinapaldehyde -> 2 H+ + NADH + Sinapate | cytosol | 1.2.1.68 | sp_P39616_P39616 or sp_P46329_P46329 | -
sinapoyl aldehyde:NADP oxidoreductase | H2O + NADP + Sinapaldehyde <-> 2 H+ + NADPH + Sinapate | cytosol | 1.2.1.68 | sp_P39616_P39616 or sp_P46329_P46329 | -

Genes: sp_P39616_P39616, sp_P46329_P46329

Subsystem: ferulate and sinapate biosynthesis